C_comes_ATCC27758 (cumbof/muODE): ethanolamine utilization
Organism: an organism or community that the file does not name
22 reactions and 6 genes.

- ATP + Acetate <=> ADP + Acetylphosphate in the cytosol. ATP:acetate phosphotransferase (EC 2.7.2.1), encoded by NZ_DS499513_1_65.
- NAD + Ethanol <=> H+ + NADH + Acetaldehyde in the cytosol. Ethanol:NAD+ oxidoreductase (EC 1.1.1.1), encoded by NZ_DS499513_1_26 or NZ_DS499526_1_25 or NZ_DS499541_1_49 or NZ_DS499546_1_15.
- NAD + CoA + Acetaldehyde <=> H+ + Acetyl-CoA + NADH in the cytosol. acetaldehyde:NAD+ oxidoreductase (CoA-acetylating) (EC 1.2.1.10), encoded by NZ_DS499526_1_25.
- NAD + Glycerol <=> H+ + NADH + D-Glyceraldehyde in the cytosol. Glycerol:NAD+ oxidoreductase (EC 1.1.1.1), encoded by NZ_DS499513_1_26 or NZ_DS499526_1_25 or NZ_DS499541_1_49 or NZ_DS499543_1_66 or NZ_DS499546_1_15.
- NAD + CoA + Butanal <=> H+ + NADH + Butyryl-CoA in the cytosol. butanal:NAD+ oxidoreductase (CoA-acylating) (EC 1.2.1.10), encoded by NZ_DS499526_1_25.
- ATP + Propionate <=> ADP + Propionyl phosphate in the cytosol. ATP:propanoate phosphotransferase (EC 2.7.2.15, 2.7.2.1), encoded by NZ_DS499513_1_65.
- NAD + Retinol <=> H+ + NADH + Retinal in the cytosol. Retinol:NAD+ oxidoreductase (EC 1.1.1.1), encoded by NZ_DS499513_1_26 or NZ_DS499526_1_25 or NZ_DS499541_1_49 or NZ_DS499546_1_15.
- NADH + Mevaldate => NAD + Mevalonic acid in the cytosol. (R)-Mevalonate:NAD+ oxidoreductase (EC 1.1.1.1), encoded by NZ_DS499513_1_26 or NZ_DS499526_1_25 or NZ_DS499541_1_49 or NZ_DS499546_1_15.
- H+ + NADH + Propanal <=> NAD + Optal in the cytosol. Propane-1,3-diol:NAD+ 1-oxidoreductase (EC 1.1.1.1), encoded by NZ_DS499513_1_26 or NZ_DS499526_1_25 or NZ_DS499541_1_49 or NZ_DS499546_1_15.
- NAD + 2-phenylethanol <=> H+ + NADH + alpha-Tolualdehyde in the cytosol. Phenylethylalcohol:NAD+ oxidoreductase (EC 1.1.1.1), encoded by NZ_DS499513_1_26 or NZ_DS499526_1_25 or NZ_DS499541_1_49 or NZ_DS499546_1_15.
- NAD + Tyrosol <=> H+ + NADH + 4-Hydroxyphenylacetaldehyde in the cytosol. 4-Hydroxyphenylethanol:NAD+ oxidoreductase (EC 1.1.1.1), encoded by NZ_DS499513_1_26 or NZ_DS499526_1_25 or NZ_DS499541_1_49 or NZ_DS499546_1_15.
- NAD + 5beta-Cholestane-3alpha,7alpha,26-triol <=> H+ + NADH + 3alpha,7alpha-Dihydroxy-5beta-cholestan-26-al in the cytosol. rxn03282 (EC 1.1.1.1), encoded by NZ_DS499513_1_26 or NZ_DS499526_1_25 or NZ_DS499541_1_49 or NZ_DS499546_1_15.
- NAD + 3,4-Dihydroxyphenylethyleneglycol <=> H+ + NADH + 3,4-Dihydroxymandelaldehyde in the cytosol. 3,4-Dihydroxyphenylethyleneglycol:NAD+ oxidoreductase (EC 1.1.1.1), encoded by NZ_DS499513_1_26 or NZ_DS499526_1_25 or NZ_DS499541_1_49 or NZ_DS499546_1_15.
- NAD + Isoamyl alcohol <=> H+ + NADH + 3-Methylbutanal in the cytosol. 3-Methylbutanol:NAD(P) oxidoreductase (EC 1.1.1.1), encoded by NZ_DS499513_1_26 or NZ_DS499526_1_25 or NZ_DS499541_1_49 or NZ_DS499546_1_15.
- NAD + 1-Naphthalenemethanol <=> H+ + NADH + 1-Naphthaldehyde in the cytosol. 1-hydroxymethylnaphthalene:NAD+ oxidoreductase (EC 1.1.1.1), encoded by NZ_DS499513_1_26 or NZ_DS499526_1_25 or NZ_DS499541_1_49 or NZ_DS499546_1_15.
- NAD + (2-Naphthyl)methanol <=> H+ + NADH + 2-Naphthaldehyde in the cytosol. (2-naphthyl)methanol:NAD+ oxidoreductase (EC 1.1.1.1), encoded by NZ_DS499513_1_26 or NZ_DS499526_1_25 or NZ_DS499541_1_49 or NZ_DS499546_1_15.
- H+ + NADH + Chloral hydrate => H2O + NAD + Trichloroethanol in the cytosol. Trichloroethanol:NAD+ oxidoreductase (EC 1.1.1.1), encoded by NZ_DS499513_1_26 or NZ_DS499526_1_25 or NZ_DS499541_1_49 or NZ_DS499546_1_15.
- H+ + NADH + Aldophosphamide <=> NAD + Alcophosphamide in the cytosol. alcophosphamide:NAD+ oxidoreductase (EC 1.1.1.1), encoded by NZ_DS499513_1_26 or NZ_DS499526_1_25 or NZ_DS499541_1_49 or NZ_DS499546_1_15.
- NAD + 2-Phenyl-1,3-propanediol monocarbamate <=> H+ + NADH + 3-Carbamoyl-2-phenylpropionaldehyde in the cytosol. 2-phenyl-1,3-propanediol monocarbamate:NAD+ oxidoreductase (EC 1.1.1.1), encoded by NZ_DS499513_1_26 or NZ_DS499526_1_25 or NZ_DS499541_1_49 or NZ_DS499546_1_15.
- NAD + 4-Hydroxy-5-phenyltetrahydro-1,3-oxazin-2-one <=> H+ + NADH + 5-Phenyl-1,3-oxazinane-2,4-dione in the cytosol. 4-hydroxy-5-phenyltetrahydro-1,3-oxazin-2-one:NAD+ oxidoreductase (EC 1.1.1.1), encoded by NZ_DS499513_1_26 or NZ_DS499526_1_25 or NZ_DS499541_1_49 or NZ_DS499546_1_15.
- NAD + trans-3-Chloro-2-propene-1-ol <=> H+ + NADH + 3-Chloroallyl aldehyde in the cytosol. trans-3-Chloro-2-propene-1-ol:NAD+ oxidoreductase (EC 1.1.1.1), encoded by NZ_DS499513_1_26 or NZ_DS499526_1_25 or NZ_DS499541_1_49 or NZ_DS499546_1_15.
- NAD + cis-3-Chloro-2-propene-1-ol <=> H+ + NADH + cis-3-Chloroallyl aldehyde in the cytosol. cis-3-Chloro-2-propene-1-ol:NAD+ oxidoreductase (EC 1.1.1.1), encoded by NZ_DS499513_1_26 or NZ_DS499526_1_25 or NZ_DS499541_1_49 or NZ_DS499546_1_15.